One subsystem of ecModel_batch (SysBioChalmers/EnzymeConstrained_humanModels), a genome-scale metabolic model of Homo sapiens: 36 reactions and 11 genes.
The model file names no subsystems; reactions are grouped by the subsystem or pathway that their identifiers have in BiGG, VMH, KEGG or MetaCyc, so a group may be only a fragment of its pathway.

1. (arm)
   FAD + heneicosanoyl-CoA → pmet_HMR_3170  (mitochondria)
   Genes: ACADVL or ACADL or ACADM or ACAD9

2. (arm)
   (2E)-heneicosenoyl-CoA + H2O → pmet_HMR_3171  (mitochondria)
   Genes: HADHA or ECHS1

3. (arm)
   3-hydroxyheneicosanoyl-CoA + NAD+ → pmet_HMR_3172  (mitochondria)
   Genes: HSD17B10 or HADHA or HADH

4. (arm)
   3-oxoheneicosanoyl-CoA + CoA → pmet_HMR_3173  (mitochondria)
   Genes: HADHA or HADHB or ACAA2

5. (arm)
   FAD + nonadecanoyl-CoA → pmet_HMR_3174  (mitochondria)
   Genes: ACADVL or ACADL or ACADM or ACAD9

6. (arm)
   (2E)-nonadecenoyl-CoA + H2O → pmet_HMR_3175  (mitochondria)
   Genes: HADHA or ECHS1

7. (arm)
   3-hydroxynonadecanoyl-CoA + NAD+ → pmet_HMR_3176  (mitochondria)
   Genes: HSD17B10 or HADHA or HADH

8. (arm)
   3-oxononadecanoyl-CoA + CoA → pmet_HMR_3177  (mitochondria)
   Genes: HADHA or HADHB or ACAA2

9. (arm)
   FAD + heptadecanoyl-CoA → pmet_HMR_3178  (mitochondria)
   Genes: ACADVL or ACADL or ACADM or ACAD9

10. (arm)
   (2E)-heptadecenoyl-CoA + H2O → pmet_HMR_3179  (mitochondria)
   Genes: HADHA or ECHS1

11. (arm)
   3-hydroxyheptadecanoyl-CoA + NAD+ → pmet_HMR_3180  (mitochondria)
   Genes: HSD17B10 or HADHA or HADH

12. (arm)
   3-oxoheptadecanoyl-CoA + CoA → pmet_HMR_3181  (mitochondria)
   Genes: HADHA or HADHB or ACAA2

13. (arm)
   FAD + pentadecanoyl-CoA → pmet_HMR_3182  (mitochondria)
   Genes: ACADVL or ACADL or ACADM or ACAD9

14. (arm)
   (2E)-pentadecenoyl-CoA + H2O → pmet_HMR_3183  (mitochondria)
   Genes: HADHA or ECHS1

15. (arm)
   3-hydroxypentadecanoyl-CoA + NAD+ → pmet_HMR_3184  (mitochondria)
   Genes: HSD17B10 or HADHA or HADH

16. (arm)
   3-oxopentadecanoyl-CoA + CoA → pmet_HMR_3185  (mitochondria)
   Genes: HADHA or HADHB or ACAA2

17. (arm)
   FAD + tridecanoyl-CoA → pmet_HMR_3186  (mitochondria)
   Genes: ACADVL or ACADL or ACADM or ACAD9

18. (arm)
   (2E)-tridecenoyl-CoA + H2O → pmet_HMR_3187  (mitochondria)
   Genes: HADHA or ECHS1

19. (arm)
   3-hydroxytridecanoyl-CoA + NAD+ → pmet_HMR_3188  (mitochondria)
   Genes: HSD17B10 or HADHA or HADH

20. (arm)
   3-oxotridecanoyl-CoA + CoA → pmet_HMR_3189  (mitochondria)
   Genes: HADHA or HADHB or ACAA2

21. (arm)
   FAD + undecanoyl-CoA → pmet_HMR_3190  (mitochondria)
   Genes: ACADM or ACAD9

22. (arm)
   (2E)-undecenoyl-CoA + H2O → pmet_HMR_3191  (mitochondria)
   Genes: HADHA or ECHS1

23. (arm)
   3-hydroxyundecanoyl-CoA + NAD+ → pmet_HMR_3192  (mitochondria)
   Genes: HSD17B10 or HADHA or HADH

24. (arm)
   3-oxoundecanoyl-CoA + CoA → pmet_HMR_3193  (mitochondria)
   Genes: HADHA or HADHB or ACAA2

25. (arm)
   FAD + nonanoyl-CoA → pmet_HMR_3194  (mitochondria)
   Genes: ACADM or ACAD9

26. (arm)
   (2E)-nonenoyl-CoA + H2O → pmet_HMR_3195  (mitochondria)
   Genes: HADHA or ECHS1

27. (arm)
   3-hydroxynonanoyl-CoA + NAD+ → pmet_HMR_3196  (mitochondria)
   Genes: HSD17B10 or HADHA or HADH

28. (arm)
   3-oxononanoyl-CoA + CoA → pmet_HMR_3197  (mitochondria)
   Genes: HADHA or HADHB or ACAA2

29. (arm)
   FAD + heptanoyl-CoA → pmet_HMR_3198  (mitochondria)
   Genes: ACADM or ACAD9

30. (arm)
   (2E)-heptenoyl-CoA + H2O → pmet_HMR_3199  (mitochondria)
   Genes: HADHA or ECHS1

31. (arm)
   3-hydroxyheptanoyl-CoA + NAD+ → pmet_HMR_3200  (mitochondria)
   Genes: HSD17B10 or HADHA or HADH

32. (arm)
   3-oxoheptanoyl-CoA + CoA → pmet_HMR_3201  (mitochondria)
   Genes: HADHA or HADHB or ACAA2

33. (No1)
   FAD [mitochondria] + pentanoyl-CoA [mitochondria] + 1.13379e-05 prot_P45954 [extracellular] → (2E)-pentenoyl-CoA [mitochondria] + FADH2 [mitochondria]
   Genes: ACADSB

34. (arm)
   (2E)-pentenoyl-CoA + H2O → pmet_HMR_3203  (mitochondria)
   Genes: HADHA or ECHS1

35. (arm)
   3-hydroxypentanoyl-CoA + NAD+ → pmet_HMR_3204  (mitochondria)
   Genes: HSD17B10 or HADHA or HADH

36. (arm)
   3-oxopentanoyl-CoA + CoA → pmet_HMR_3205  (mitochondria)
   Genes: HADHA or HADHB or ACAA2

Genes: ACADVL, ACADL, ACADM, ACAD9, HADHA, ECHS1, HSD17B10, HADH, HADHB, ACAA2, ACADSB

Subsystem: Beta oxidation of odd-chain fatty acids (mitochondrial)